Biosynthesis of nucleotide sugars - Rhodopseudomonas palustris DX-1
KEGG pathway rpx01250
Organism: Rhodopseudomonas palustris DX-1 (Prokaryotes > Bacteria > Alphaproteobacteria > Rhodopseudomonas)
Derived from the reference map by orthology, which does not show that the pathway is active here.
Only part of this genome's gene assignments is listed here.
Class: Pathway map

[UDP-MurNAc biosynthesis, Fru-6P => UDP-MurNAc (module M00995, complete in this genome)]
1) D-Fructose 6-phosphate => D-Glucosamine 6-phosphate. L-Glutamine + D-Fructose 6-phosphate <=> L-Glutamate + D-Glucosamine 6-phosphate (R00768, EC 2.6.1.16). Catalysed by glutamine---fructose-6-phosphate transaminase (isomerizing): Rpdx1_2847.
2) D-Glucosamine 6-phosphate => alpha-D-Glucosamine 1-phosphate. alpha-D-Glucosamine 1-phosphate <=> D-Glucosamine 6-phosphate (R02060, EC 5.4.2.10). Catalysed by phosphoglucosamine mutase: Rpdx1_4533.
3) alpha-D-Glucosamine 1-phosphate => N-Acetyl-alpha-D-glucosamine 1-phosphate. Acetyl-CoA + alpha-D-Glucosamine 1-phosphate <=> CoA + N-Acetyl-alpha-D-glucosamine 1-phosphate (R05332, EC 2.3.1.157). Catalysed by bifunctional UDP-N-acetylglucosamine pyrophosphorylase / glucosamine-1-phosphate N-acetyltransferase: Rpdx1_2848.
4) N-Acetyl-alpha-D-glucosamine 1-phosphate => UDP-N-acetyl-alpha-D-glucosamine. UTP + N-Acetyl-alpha-D-glucosamine 1-phosphate <=> Diphosphate + UDP-N-acetyl-alpha-D-glucosamine (R00416, EC 2.7.7.23). Catalysed by bifunctional UDP-N-acetylglucosamine pyrophosphorylase / glucosamine-1-phosphate N-acetyltransferase: Rpdx1_2848.
5) UDP-N-acetyl-alpha-D-glucosamine => UDP-N-acetyl-3-(1-carboxyvinyl)-D-glucosamine. Phosphoenolpyruvate + UDP-N-acetyl-alpha-D-glucosamine <=> UDP-N-acetyl-3-(1-carboxyvinyl)-D-glucosamine + Orthophosphate (R00660, EC 2.5.1.7). Catalysed by UDP-N-acetylglucosamine 1-carboxyvinyltransferase: Rpdx1_4736.
6) UDP-N-acetyl-3-(1-carboxyvinyl)-D-glucosamine => UDP-N-acetylmuramate. UDP-N-acetylmuramate + NAD+ <=> UDP-N-acetyl-3-(1-carboxyvinyl)-D-glucosamine + NADH + H+ (R03191, EC 1.3.1.98). Catalysed by UDP-N-acetylmuramate dehydrogenase: Rpdx1_1825. Alternatively: UDP-N-acetylmuramate + NADP+ <=> UDP-N-acetyl-3-(1-carboxyvinyl)-D-glucosamine + NADPH + H+ (R03192, EC 1.3.1.98). Catalysed by UDP-N-acetylmuramate dehydrogenase: Rpdx1_1825.

[ADP-LDmanHep biosynthesis, sedoheptulose-7P => ADP-LDmanHep (module M00064, complete in this genome)]
1) Sedoheptulose 7-phosphate <=> D-glycero-beta-D-manno-Heptose 7-phosphate (R05645, EC 5.3.1.28). Catalysed by D-sedoheptulose 7-phosphate isomerase: Rpdx1_1422, Rpdx1_4247.
2) D-glycero-beta-D-manno-Heptose 7-phosphate => D-glycero-beta-D-manno-Heptose 1,7-bisphosphate. ATP + D-glycero-beta-D-manno-Heptose 7-phosphate <=> ADP + D-glycero-beta-D-manno-Heptose 1,7-bisphosphate (R05646, EC 2.7.1.167). Catalysed by D-beta-D-heptose 7-phosphate kinase / D-beta-D-heptose 1-phosphate adenosyltransferase: Rpdx1_4244.
3) D-glycero-beta-D-manno-Heptose 1,7-bisphosphate => D-glycero-beta-D-manno-Heptose 1-phosphate. D-glycero-beta-D-manno-Heptose 1,7-bisphosphate + H2O <=> D-glycero-beta-D-manno-Heptose 1-phosphate + Orthophosphate (R05647, EC 3.1.3.82). Catalysed by D-glycero-D-manno-heptose 1,7-bisphosphate phosphatase: Rpdx1_4248.
4) D-glycero-beta-D-manno-Heptose 1-phosphate => ADP-D-glycero-beta-D-manno-heptose. ATP + D-glycero-beta-D-manno-Heptose 1-phosphate <=> Diphosphate + ADP-D-glycero-beta-D-manno-heptose (R05644, EC 2.7.7.70). Catalysed by D-beta-D-heptose 7-phosphate kinase / D-beta-D-heptose 1-phosphate adenosyltransferase: Rpdx1_4244.
5) ADP-D-glycero-beta-D-manno-heptose <=> ADP-L-glycero-beta-D-manno-heptose (R05176, EC 5.1.3.20). Catalysed by ADP-L-glycero-D-manno-heptose 6-epimerase: Rpdx1_4245.

[dTDP-L-Rha biosynthesis, Glc-1P => dTDP-L-Rha (module M00793, complete in this genome)]
1) D-Glucose 1-phosphate => dTDP-glucose. dTTP + D-Glucose 1-phosphate <=> Diphosphate + dTDP-glucose (R02328, EC 2.7.7.24). Catalysed by glucose-1-phosphate thymidylyltransferase: Rpdx1_4308.
2) dTDP-glucose => dTDP-4-oxo-6-deoxy-D-glucose. dTDP-glucose <=> dTDP-4-oxo-6-deoxy-D-glucose + H2O (R06513, EC 4.2.1.46). Catalysed by dTDP-glucose 4,6-dehydratase: Rpdx1_1424, Rpdx1_4318.
3) dTDP-4-oxo-6-deoxy-D-glucose <=> dTDP-4-dehydro-beta-L-rhamnose (R06514, EC 5.1.3.13). Catalysed by dTDP-4-dehydrorhamnose 3,5-epimerase: Rpdx1_4324.
4) dTDP-4-dehydro-beta-L-rhamnose => dTDP-L-rhamnose. dTDP-L-rhamnose + NADP+ <=> dTDP-4-dehydro-beta-L-rhamnose + NADPH + H+ (R02777, EC 1.1.1.133). Catalysed by dTDP-4-dehydrorhamnose reductase: Rpdx1_4317.

[GDP-Man biosynthesis, Fru-6P => GDP-Man (module M01000, complete in this genome)]
1) D-Fructose 6-phosphate <=> D-Mannose 6-phosphate. D-Mannose 6-phosphate <=> D-Fructose 6-phosphate (R00772, EC 5.3.1.8). Catalysed by mannose-1-phosphate guanylyltransferase / mannose-6-phosphate isomerase: Rpdx1_2062, Rpdx1_4327.
2) D-Mannose 6-phosphate <=> D-Mannose 1-phosphate (R01818, EC 5.4.2.8). Catalysed by phosphomannomutase / phosphoglucomutase: Rpdx1_2063, Rpdx1_4328.
3) D-Mannose 1-phosphate => GDP-mannose. GTP + D-Mannose 1-phosphate <=> Diphosphate + GDP-mannose (R00885, EC 2.7.7.13). Catalysed by mannose-1-phosphate guanylyltransferase: Rpdx1_1431; mannose-1-phosphate guanylyltransferase / mannose-6-phosphate isomerase: Rpdx1_2062, Rpdx1_4327.

[GDP-D-Rha biosynthesis, GDP-Man => GDP-D-Rha (module M01018, complete in this genome)]
1) GDP-mannose => GDP-4-dehydro-6-deoxy-D-mannose. GDP-mannose <=> GDP-4-dehydro-6-deoxy-D-mannose + H2O (R00888, EC 4.2.1.47). Catalysed by GDPmannose 4,6-dehydratase: Rpdx1_4325.
2) GDP-4-dehydro-6-deoxy-D-mannose => GDP-6-deoxy-D-mannose. GDP-6-deoxy-D-mannose + NAD+ <=> GDP-4-dehydro-6-deoxy-D-mannose + NADH + H+ (R03397, EC 1.1.1.281). Catalysed by GDP-4-dehydro-6-deoxy-D-mannose reductase: Rpdx1_4326. Alternatively: GDP-6-deoxy-D-mannose + NADP+ <=> GDP-4-dehydro-6-deoxy-D-mannose + NADPH + H+ (R03399, EC 1.1.1.281). Catalysed by GDP-4-dehydro-6-deoxy-D-mannose reductase: Rpdx1_4326.

[UDP-GlcA/GalA biosynthesis, UDP-Glc => UDP-GlcA => UDP-GalA (module M00999, complete in this genome)]
1) UDP-glucose => UDP-glucuronate. UDP-glucose + H2O + 2 NAD+ <=> UDP-glucuronate + 2 NADH + 2 H+ (R00286, EC 1.1.1.22). Catalysed by UDPglucose 6-dehydrogenase: Rpdx1_4277.
2) UDP-glucuronate <=> UDP-D-galacturonate (R01385, EC 5.1.3.6). Catalysed by UDP-glucuronate 4-epimerase: Rpdx1_4240.

[CMP-KDO biosynthesis, ribulose-5P => CMP-KDO (module M00063, partly present)]
1) D-Ribulose 5-phosphate => D-Arabinose 5-phosphate. D-Arabinose 5-phosphate <=> D-Ribulose 5-phosphate (R01530, EC 5.3.1.13). Catalysed by arabinose-5-phosphate isomerase: Rpdx1_1046.
2) D-Arabinose 5-phosphate => 3-Deoxy-D-manno-octulosonate 8-phosphate. 3-Deoxy-D-manno-octulosonate 8-phosphate + Orthophosphate <=> Phosphoenolpyruvate + D-Arabinose 5-phosphate + H2O (R03254, EC 2.5.1.55). Catalysed by 2-dehydro-3-deoxyphosphooctonate aldolase (KDO 8-P synthase): Rpdx1_2625.
3) 3-Deoxy-D-manno-octulosonate 8-phosphate => 3-Deoxy-D-manno-octulosonate. Reaction R03350.
4) 3-Deoxy-D-manno-octulosonate => CMP-3-deoxy-D-manno-octulosonate. CTP + 3-Deoxy-D-manno-octulosonate <=> Diphosphate + CMP-3-deoxy-D-manno-octulosonate (R03351, EC 2.7.7.38). Catalysed by 3-deoxy-manno-octulosonate cytidylyltransferase (CMP-KDO synthetase): Rpdx1_1655.

[UDP-MurNAc biosynthesis, anhMurNAc => UDP-MurNAc (module M00996, partly present)]
1) 1,6-Anhydro-N-acetyl-beta-muramate => N-Acetylmuramic acid 6-phosphate. ATP + 1,6-Anhydro-N-acetyl-beta-muramate + H2O <=> ADP + N-Acetylmuramic acid 6-phosphate (R12755, EC 2.7.1.170). Catalysed by anhydro-N-acetylmuramic acid kinase: Rpdx1_3051.
2) N-Acetylmuramic acid 6-phosphate => N-Acetylmuramate. Reaction R11785.
3) N-Acetylmuramate => N-Acetylmuramic acid alpha-1-phosphate. N-Acetylmuramate + ATP <=> N-Acetylmuramic acid alpha-1-phosphate + ADP (R11024, EC 2.7.1.221). Catalysed by N-acetylmuramate 1-kinase: Rpdx1_0080.
4) N-Acetylmuramic acid alpha-1-phosphate => UDP-N-acetylmuramate. N-Acetylmuramic acid alpha-1-phosphate + UTP <=> UDP-N-acetylmuramate + Diphosphate (R11025, EC 2.7.7.99). Catalysed by N-acetyl-alpha-D-muramate 1-phosphate uridylyltransferase: Rpdx1_0078.

[UDP-Glc biosynthesis, Glc => UDP-Glc (module M00549, partly present)]
1) alpha-D-Glucose => alpha-D-Glucose 6-phosphate. Reaction R01786 or R02189.
2) alpha-D-Glucose 6-phosphate => D-Glucose 1-phosphate. D-Glucose 1-phosphate <=> alpha-D-Glucose 6-phosphate (R00959, EC 5.4.2.2). Catalysed by phosphoglucomutase: Rpdx1_4037; phosphomannomutase / phosphoglucomutase: Rpdx1_2063, Rpdx1_4328.
3) D-Glucose 1-phosphate => UDP-glucose. UTP + D-Glucose 1-phosphate <=> Diphosphate + UDP-glucose (R00289, EC 2.7.7.9). Catalysed by UTP--glucose-1-phosphate uridylyltransferase: Rpdx1_1050.

[GDP-DDmanHep biosynthesis, sedoheptulose-7P => GDP-DDmanHep (module M01028, partly present)]
1) Sedoheptulose 7-phosphate <=> D-glycero-alpha-D-manno-Heptose 7-phosphate (R09769, EC 5.3.1.28). Catalysed by D-sedoheptulose 7-phosphate isomerase: Rpdx1_1422, Rpdx1_4247.
2) D-glycero-alpha-D-manno-Heptose 7-phosphate => D-glycero-alpha-D-manno-Heptose 1,7-bisphosphate. Reaction R09770.
3) D-glycero-alpha-D-manno-Heptose 1,7-bisphosphate => D-glycero-alpha-D-manno-Heptose 1-phosphate. D-glycero-alpha-D-manno-Heptose 1,7-bisphosphate + H2O <=> D-glycero-alpha-D-manno-Heptose 1-phosphate + Orthophosphate (R09771, EC 3.1.3.83). Catalysed by D-glycero-D-manno-heptose 1,7-bisphosphate phosphatase: Rpdx1_4248.
4) D-glycero-alpha-D-manno-Heptose 1-phosphate => GDP-D-glycero-alpha-D-manno-heptose. Reaction R09772.

[Further reactions]
- UDP-2-acetamido-2-deoxy-alpha-D-ribo-hex-3-uluronate => UDP-2-acetamido-3-amino-2,3-dideoxy-alpha-D-glucuronate. UDP-2-acetamido-2-deoxy-alpha-D-ribo-hex-3-uluronate + L-Glutamate <=> UDP-2-acetamido-3-amino-2,3-dideoxy-alpha-D-glucuronate + 2-Oxoglutarate (R10141, EC 2.6.1.98). Catalysed by UDP-2-acetamido-2-deoxy-ribo-hexuluronate aminotransferase: Rpdx1_4238.
- UDP-glucuronate => UDP-D-xylose. UDP-glucuronate <=> UDP-D-xylose + CO2 (R01384, EC 4.1.1.35). Catalysed by UDP-glucuronate decarboxylase: Rpdx1_0466.
- UDP-N-acetyl-alpha-D-glucosamine <=> UDP-N-acetyl-D-mannosamine (R00420, EC 5.1.3.14). Catalysed by UDP-N-acetylglucosamine 2-epimerase (non-hydrolysing): Rpdx1_4313.
- UDP-glucose <=> UDP-alpha-D-galactose (R00291, EC 5.1.3.2). Catalysed by UDP-glucose 4-epimerase: Rpdx1_4250, Rpdx1_4766.
- D-Glucose 1-phosphate => ADP-glucose. ATP + D-Glucose 1-phosphate <=> Diphosphate + ADP-glucose (R00948, EC 2.7.7.27). Catalysed by glucose-1-phosphate adenylyltransferase: Rpdx1_0218.
- alpha-D-Glucose 6-phosphate <=> D-Fructose 6-phosphate (R13199, EC 5.3.1.9). Catalysed by transaldolase / glucose-6-phosphate isomerase: Rpdx1_1717.
- N-Acetyl-D-glucosamine => N-Acetyl-alpha-D-glucosamine 1-phosphate. N-Acetyl-D-glucosamine + ATP <=> N-Acetyl-alpha-D-glucosamine 1-phosphate + ADP (R08968, EC 2.7.1.162, 2.7.1.-). Catalysed by N-acetylmuramate 1-kinase: Rpdx1_0080.

[Modules complete in this genome]
- ADP-LDmanHep biosynthesis, sedoheptulose-7P => ADP-LDmanHep (M00064)
- dTDP-L-Rha biosynthesis, Glc-1P => dTDP-L-Rha (M00793)
- UDP-GlcNAc biosynthesis, prokaryotes, Fru-6P => UDP-GlcNAc (M00909)
- UDP-MurNAc biosynthesis, Fru-6P => UDP-MurNAc (M00995)
- UDP-GlcA/GalA biosynthesis, UDP-Glc => UDP-GlcA => UDP-GalA (M00999)
- GDP-Man biosynthesis, Fru-6P => GDP-Man (M01000)
- GDP-D-Rha biosynthesis, GDP-Man => GDP-D-Rha (M01018)
